# Metabolic pathways - Methylobacterium currus (part 7 of 10)
KEGG pathway mee01100
Organism: Methylobacterium currus (Prokaryotes > Bacteria > Alphaproteobacteria > Methylobacterium)
The steps and any description are KEGG's general ones. This genome's genes are matched to them by orthology.

Further reactions:
  Thiosulfate <=> Sulfate. Thiosulfate + 5 H2O + 8 Ferricytochrome c <=> 2 Sulfate + 8 Ferrocytochrome c + 10 H+ (R10151). Catalysed by L-cysteine S-thiosulfotransferase: soxA (DA075_23825); L-cysteine S-thiosulfotransferase: soxX (DA075_30085); sulfur-oxidizing protein SoxY: DA075_09845, DA075_30090; sulfur-oxidizing protein SoxZ: soxZ (DA075_30095).
  Hydrogen sulfide <=> Sulfur. Hydrogen sulfide + 2 Ferricytochrome c <=> Sulfur + 2 Ferrocytochrome c + 2 H+ (R09499, EC 1.8.2.3). Catalysed by sulfide dehydrogenase [flavocytochrome c] flavoprotein chain: DA075_30080; cytochrome subunit of sulfide dehydrogenase: DA075_30075.
  2-Oxoadipate <=> Glutaryl-CoA. 2-Oxoadipate + CoA + NAD+ <=> Glutaryl-CoA + CO2 + NADH + H+ (R01933, EC 1.2.1.-). Catalysed by dihydrolipoyl dehydrogenase: lpdA, DA075_12030, DA075_26150; 2-oxoglutarate dehydrogenase E2 component (dihydrolipoamide succinyltransferase): DA075_12040.
  3-Dehydroshikimate <=> 3,4-Dihydroxybenzoate. 3-Dehydroshikimate <=> 3,4-Dihydroxybenzoate + H2O (R01627, EC 4.2.1.118). Catalysed by 3-dehydroshikimate dehydratase: DA075_08875.
  N8,N'8-Citryl-bis(spermidine) <=> N1-(3,4-Dihydroxybenzoyl)-N8,N'8-citryl-bis(spermidine). N8,N'8-Citryl-bis(spermidine) + 3,4-Dihydroxybenzoyl-[aryl-carrier protein] <=> N1-(3,4-Dihydroxybenzoyl)-N8,N'8-citryl-bis(spermidine) + Aryl-carrier protein (R12600). Catalysed by petrobactin synthase: DA075_31145.
  N-Citryl-spermidine + 3,4-Dihydroxybenzoyl-[aryl-carrier protein] <=> N1-(3,4-Dihydroxybenzoyl)-N8-citryl spermidine. N-Citryl-spermidine + 3,4-Dihydroxybenzoyl-[aryl-carrier protein] <=> N1-(3,4-Dihydroxybenzoyl)-N8-citryl spermidine + Aryl-carrier protein (R12597). Catalysed by petrobactin synthase: DA075_31145.
  N1-(3,4-Dihydroxybenzoyl)-N8,N'8-citryl-bis(spermidine) <=> Petrobactin. N1-(3,4-Dihydroxybenzoyl)-N8,N'8-citryl-bis(spermidine) + 3,4-Dihydroxybenzoyl-[aryl-carrier protein] <=> Petrobactin + Aryl-carrier protein (R12601). Catalysed by petrobactin synthase: DA075_31145.
  Malonyl-[acyl-carrier protein] + Hexadecanoyl-[acp] <=> 3-Oxostearoyl-[acp]. Hexadecanoyl-[acp] + Malonyl-[acyl-carrier protein] <=> 3-Oxostearoyl-[acp] + Acyl-carrier protein + CO2 (R07762, EC 2.3.1.179, 2.3.1.41). Catalysed by 3-oxoacyl-[acyl-carrier-protein] synthase I: DA075_09015; 3-oxoacyl-[acyl-carrier-protein] synthase II: DA075_09180, DA075_09185, fabF.
  3-Oxostearoyl-[acp] <=> (3R)-3-Hydroxyoctadecanoyl-[acyl-carrier protein]. 3-Oxostearoyl-[acp] + NADPH + H+ <=> (3R)-3-Hydroxyoctadecanoyl-[acyl-carrier protein] + NADP+ (R07763, EC 1.1.1.100). Catalysed by 3-oxoacyl-[acyl-carrier protein] reductase: DA075_09175, fabG, DA075_16510, DA075_16995, DA075_32500, DA075_34150.
  (3R)-3-Hydroxyoctadecanoyl-[acyl-carrier protein] <=> (2E)-Octadecenoyl-[acp]. (3R)-3-Hydroxyoctadecanoyl-[acyl-carrier protein] <=> (2E)-Octadecenoyl-[acp] + H2O (R07764, EC 2.3.1.-, 4.2.1.-). Catalysed by 3-hydroxyacyl-[acyl-carrier-protein] dehydratase: fabZ, DA075_09190.
  (2E)-Octadecenoyl-[acp] <=> Octadecanoyl-[acyl-carrier protein]. (2E)-Octadecenoyl-[acp] + NADH + H+ <=> Octadecanoyl-[acyl-carrier protein] + NAD+ (R07765, EC 1.3.1.9). Catalysed by enoyl-[acyl-carrier protein] reductase I: DA075_09020, DA075_14300, DA075_20880.
  Retinol <=> Retinal. Retinol + NAD+ <=> Retinal + NADH + H+ (R02124, EC 1.1.1.1). Catalysed by S-(hydroxymethyl)glutathione dehydrogenase / alcohol dehydrogenase: DA075_25115; alcohol dehydrogenase, propanol-preferring: DA075_20940.
  CoA <=> Acyl-carrier protein. CoA + Apo-[acyl-carrier protein] <=> Adenosine 3',5'-bisphosphate + Acyl-carrier protein (R01625, EC 2.7.8.7, 2.7.8.-). Catalysed by holo-[acyl-carrier protein] synthase: DA075_03350; 4'-phosphopantetheinyl transferase: DA075_14350.
  Pantetheine 4'-phosphate <=> Dephospho-CoA. Dephospho-CoA + H2O <=> Pantetheine 4'-phosphate + AMP (R03036, EC 3.6.1.9). Catalysed by nucleoside triphosphate diphosphatase: DA075_07010.
  Acetyl-CoA <=> Malonyl-CoA. Malonyl-CoA <=> Acetyl-CoA + CO2 (R00233, EC 4.1.1.9). Catalysed by malonyl-CoA decarboxylase: DA075_08310.
  Acetoacetyl-CoA <=> Acetoacetate. Succinyl-CoA + Acetoacetate <=> Succinate + Acetoacetyl-CoA (R00410, EC 2.8.3.5). Catalysed by 3-oxoacid CoA-transferase subunit A: DA075_07135; 3-oxoacid CoA-transferase subunit B: DA075_07140.
  Acetoacetyl-CoA <=> Acetoacetate. ATP + Acetoacetate + CoA <=> AMP + Diphosphate + Acetoacetyl-CoA (R01357, EC 6.2.1.16). Catalysed by acetoacetyl-CoA synthetase: DA075_30265.
  Acetoacetyl-CoA <=> (S)-3-Hydroxybutanoyl-CoA. (S)-3-Hydroxybutanoyl-CoA + NADP+ <=> Acetoacetyl-CoA + NADPH + H+ (R01976, EC 1.1.1.157). Catalysed by 3-hydroxybutyryl-CoA dehydrogenase: DA075_20525, DA075_31475.
  (S)-3-Hydroxybutanoyl-CoA <=> (R)-3-Hydroxybutanoyl-CoA (R03276, EC 5.1.2.3). Catalysed by 3-hydroxyacyl-CoA dehydrogenase / enoyl-CoA hydratase / 3-hydroxybutyryl-CoA epimerase: DA075_10740.
  (R)-3-Hydroxybutanoyl-CoA <=> Poly-beta-hydroxybutyrate. n (R)-3-Hydroxybutanoyl-CoA <=> Poly-beta-hydroxybutyrate + n CoA (R04254, EC 2.3.1.304). Catalysed by poly[(R)-3-hydroxyalkanoate] polymerase subunit PhaC: DA075_14575, DA075_34205.
  Poly-beta-hydroxybutyrate <=> (R)-3-((R)-3-Hydroxybutanoyloxy)butanoate. Poly-beta-hydroxybutyrate + H2O <=> Poly[(R)-3-hydroxybutanoate]x + (R)-3-((R)-3-Hydroxybutanoyloxy)butanoate (R05118, EC 3.1.1.75). Catalysed by poly(3-hydroxybutyrate) depolymerase: DA075_03795, DA075_17690.
  3-Oxopropanoate <=> beta-Alanine. L-Alanine + 3-Oxopropanoate <=> Pyruvate + beta-Alanine (R00907, EC 2.6.1.18). Catalysed by beta-alanine--pyruvate transaminase: DA075_15745.
  Propanoyl-CoA <=> Propanoyl phosphate. Propanoyl-CoA + Orthophosphate <=> Propanoyl phosphate + CoA (R00921, EC 2.3.1.8). Catalysed by phosphate acetyltransferase: DA075_20860, DA075_34200.
  Methylmalonate <=> (R)-Methylmalonyl-CoA. Methylmalonate + CoA + ATP <=> (R)-Methylmalonyl-CoA + AMP + Diphosphate (R03383, EC 6.2.1.-). Catalysed by malonyl-CoA/methylmalonyl-CoA synthetase: DA075_08315.
  Propanoyl-CoA <=> 2-Methylacetoacetyl-CoA. Propanoyl-CoA + Acetyl-CoA <=> CoA + 2-Methylacetoacetyl-CoA (R00927, EC 2.3.1.16). Catalysed by acetyl-CoA acyltransferase: DA075_15030, DA075_30625.
  Propanoyl-CoA <=> Enzyme N6-(S-propyldihydrolipoyl)lysine. Propanoyl-CoA + Enzyme N6-(dihydrolipoyl)lysine <=> CoA + Enzyme N6-(S-propyldihydrolipoyl)lysine (R10998, EC 2.3.1.168). Catalysed by 2-oxoisovalerate dehydrogenase E2 component (dihydrolipoyl transacylase): DA075_04160.
  2,5-Dichloro-4-oxohex-2-enedioate <=> 2,5-Dichloro-carboxymethylenebut-2-en-4-olide. 2,5-Dichloro-carboxymethylenebut-2-en-4-olide + H2O <=> 2,5-Dichloro-4-oxohex-2-enedioate (R06835, EC 3.1.1.45). Catalysed by carboxymethylenebutenolidase: DA075_09220.
  Fumarate <=> L-Aspartate. L-Aspartate <=> Fumarate + Ammonia (R00490, EC 4.3.1.1). Catalysed by aspartate ammonia-lyase: aspA (DA075_25455).
  L-Glutamate <=> L-Glutamine. L-Glutamine + H2O <=> L-Glutamate + Ammonia (R00256, EC 3.5.1.2, 3.5.1.38, 6.3.5.5). Catalysed by glutaminase: DA075_15585; carbamoyl-phosphate synthase large subunit: DA075_23885; carbamoyl-phosphate synthase small subunit: DA075_29995; glutamin-(asparagin-)ase: DA075_09085; phosphoribosylformylglycinamidine synthase subunit PurQ / glutaminase: DA075_25805.
  L-Glutamate <=> D-Glutamate (R00260, EC 5.1.1.3). Catalysed by glutamate racemase: DA075_04880.
  2-Oxoglutarate <=> L-Glutamate. 2 L-Glutamate + NADP+ <=> L-Glutamine + 2-Oxoglutarate + NADPH + H+ (R00114, EC 1.4.1.13). Catalysed by glutamate synthase (NADPH) large chain: DA075_03155; glutamate synthase (NADPH) small chain: gltD.
  L-Glutamate <=> (S)-1-Pyrroline-5-carboxylate. (S)-1-Pyrroline-5-carboxylate + NAD+ + 2 H2O <=> L-Glutamate + NADH + H+ (R00707, EC 1.2.1.88). Catalysed by RHH-type transcriptional regulator, proline utilization regulon repressor / proline dehydrogenase / delta 1-pyrroline-5-carboxylate dehydrogenase: DA075_00265.
  Glyoxylate <=> Glycolate. Glycolate + NADP+ <=> Glyoxylate + NADPH + H+ (R00465, EC 1.1.1.79). Catalysed by glyoxylate/hydroxypyruvate reductase: DA075_12830, DA075_21800, DA075_25435.
  (4R)-4-Hydroxy-2-oxoglutarate <=> L-erythro-4-Hydroxyglutamate. L-erythro-4-Hydroxyglutamate + 2-Oxoglutarate <=> (4R)-4-Hydroxy-2-oxoglutarate + L-Glutamate (R05052, EC 2.6.1.1). Catalysed by aspartate aminotransferase: DA075_23685.
  L-erythro-4-Hydroxyglutamate <=> L-1-Pyrroline-3-hydroxy-5-carboxylate. L-1-Pyrroline-3-hydroxy-5-carboxylate + NAD+ + 2 H2O <=> L-erythro-4-Hydroxyglutamate + NADH + H+ (R04444, EC 1.2.1.88). Catalysed by RHH-type transcriptional regulator, proline utilization regulon repressor / proline dehydrogenase / delta 1-pyrroline-5-carboxylate dehydrogenase: DA075_00265.
  L-erythro-4-Hydroxyglutamate <=> L-1-Pyrroline-3-hydroxy-5-carboxylate. L-1-Pyrroline-3-hydroxy-5-carboxylate + NADP+ + 2 H2O <=> L-erythro-4-Hydroxyglutamate + NADPH + H+ (R04445, EC 1.2.1.88). Catalysed by RHH-type transcriptional regulator, proline utilization regulon repressor / proline dehydrogenase / delta 1-pyrroline-5-carboxylate dehydrogenase: DA075_00265.
  L-erythro-4-Hydroxyglutamate <=> L-4-Hydroxyglutamate semialdehyde. L-erythro-4-Hydroxyglutamate + NADH + H+ <=> L-4-Hydroxyglutamate semialdehyde + NAD+ + H2O (R05051, EC 1.2.1.88). Catalysed by RHH-type transcriptional regulator, proline utilization regulon repressor / proline dehydrogenase / delta 1-pyrroline-5-carboxylate dehydrogenase: DA075_00265.
  (4R)-4-Hydroxy-2-oxoglutarate <=> L-erythro-4-Hydroxyglutamate. D-Aspartate + (4R)-4-Hydroxy-2-oxoglutarate <=> Oxaloacetate + L-erythro-4-Hydroxyglutamate (R05053, EC 2.6.1.21). Catalysed by D-alanine transaminase: DA075_13595.
  Glyoxylate <=> Glycolate. Glycolate + Acceptor <=> Glyoxylate + Reduced acceptor (R00476, EC 1.1.99.14). Catalysed by glycolate dehydrogenase FAD-linked subunit: DA075_01085; glycolate dehydrogenase FAD-binding subunit: DA075_23120; glycolate dehydrogenase iron-sulfur subunit: DA075_19760.
  L-Serine + Glyoxylate <=> Glycine + Hydroxypyruvate. L-Serine + Pyruvate <=> Hydroxypyruvate + L-Alanine (R00585, EC 2.6.1.51). Catalysed by alanine-glyoxylate transaminase / serine-glyoxylate transaminase / serine-pyruvate transaminase: DA075_26520.
  Pyridoxine <=> Pyridoxine phosphate. ATP + Pyridoxine <=> ADP + Pyridoxine phosphate (R01909, EC 2.7.1.35). Catalysed by pyridoxine kinase: DA075_16875.
  Glycine <=> L-Threonine. L-Threonine <=> Glycine + Acetaldehyde (R00751, EC 4.1.2.48). Catalysed by threonine aldolase: DA075_03150.
  L-Aspartate <=> D-Aspartate (R00491, EC 5.1.1.13). Catalysed by aspartate racemase: DA075_27145.
  Acetate <=> Acetyl-CoA. ATP + Acetate + CoA <=> ADP + Acetyl-CoA + Orthophosphate (R00229, EC 6.2.1.13). Catalysed by acetate---CoA ligase (ADP-forming): DA075_02690.
  Acetate <=> Acetyl adenylate. ATP + Acetate <=> Diphosphate + Acetyl adenylate (R00316, EC 6.2.1.1). Catalysed by acetyl-CoA synthetase: DA075_01200, acs, DA075_20600.
  Acetyl adenylate <=> Acetyl-CoA. Acetyl adenylate + CoA <=> AMP + Acetyl-CoA (R00236, EC 6.2.1.1). Catalysed by acetyl-CoA synthetase: DA075_01200, acs, DA075_20600.
  Acetaldehyde <=> Acetate. Acetaldehyde + NAD+ + H2O <=> Acetate + NADH + H+ (R00710, EC 1.2.1.3). Catalysed by aldehyde dehydrogenase (NAD+): DA075_01990, DA075_02040, DA075_29320.
  Acetaldehyde <=> Acetate. Acetaldehyde + NADP+ + H2O <=> Acetate + NADPH + H+ (R00711, EC 1.2.1.-). Catalysed by aldehyde dehydrogenase: DA075_11490.
  Methylphosphonate <=> alpha-D-Ribose 1-methylphosphonate 5-triphosphate. ATP + Methylphosphonate <=> alpha-D-Ribose 1-methylphosphonate 5-triphosphate + Adenine (R10185, EC 2.7.8.37). Catalysed by alpha-D-ribose 1-methylphosphonate 5-triphosphate synthase subunit PhnL: phnL (DA075_04645); alpha-D-ribose 1-methylphosphonate 5-triphosphate synthase subunit PhnI: DA075_04665; alpha-D-ribose 1-methylphosphonate 5-triphosphate synthase subunit PhnH: DA075_04670; alpha-D-ribose 1-methylphosphonate 5-triphosphate synthase subunit PhnG: phnG (DA075_04675).
  alpha-D-Ribose 1-methylphosphonate 5-triphosphate <=> alpha-D-Ribose 1-methylphosphonate 5-phosphate. alpha-D-Ribose 1-methylphosphonate 5-triphosphate + H2O <=> alpha-D-Ribose 1-methylphosphonate 5-phosphate + Diphosphate (R10186, EC 3.6.1.63). Catalysed by alpha-D-ribose 1-methylphosphonate 5-triphosphate diphosphatase: DA075_04640.
  alpha-D-Ribose 1-methylphosphonate 5-phosphate <=> alpha-D-Ribose 1,2-cyclic phosphate 5-phosphate. alpha-D-Ribose 1-methylphosphonate 5-phosphate + S-Adenosyl-L-methionine + Reduced acceptor <=> alpha-D-Ribose 1,2-cyclic phosphate 5-phosphate + Methane + L-Methionine + 5'-Deoxyadenosine + Acceptor (R10204, EC 4.7.1.1). Catalysed by alpha-D-ribose 1-methylphosphonate 5-phosphate C-P lyase: DA075_04660.
  alpha-D-Ribose 1,2-cyclic phosphate 5-phosphate <=> D-Ribose 1,5-bisphosphate. alpha-D-Ribose 1,2-cyclic phosphate 5-phosphate + H2O <=> D-Ribose 1,5-bisphosphate (R10205, EC 3.1.4.55). Catalysed by phosphoribosyl 1,2-cyclic phosphate phosphodiesterase: DA075_07230.
  D-Ribose 1,5-bisphosphate <=> 5-Phospho-alpha-D-ribose 1-diphosphate. D-Ribose 1,5-bisphosphate + ATP <=> 5-Phospho-alpha-D-ribose 1-diphosphate + ADP (R06836, EC 2.7.4.23). Catalysed by ribose 1,5-bisphosphokinase: phnN (DA075_04635).
  Pyruvate <=> (R)-Lactate. (R)-Lactate + 2 Ferricytochrome c <=> Pyruvate + 2 Ferrocytochrome c + 2 H+ (R00197, EC 1.1.2.4). Catalysed by D-lactate dehydrogenase (cytochrome): DA075_27630.
  Acetyl phosphate <=> Acetate. Acetyl phosphate + H2O <=> Acetate + Orthophosphate (R00317, EC 3.6.1.7). Catalysed by acylphosphatase: DA075_09255.
  Pyruvate <=> Acetyl-CoA. Pyruvate + CoA + NAD+ <=> Acetyl-CoA + CO2 + NADH + H+ (R00209, EC 1.2.1.104). Catalysed by pyruvate dehydrogenase E1 component subunit alpha: pdhA (DA075_06295); pyruvate dehydrogenase E1 component subunit beta: DA075_06290; pyruvate dehydrogenase E1 component: DA075_12355; dihydrolipoyl dehydrogenase: lpdA, DA075_12030, DA075_26150; pyruvate dehydrogenase E2 component (dihydrolipoyllysine-residue acetyltransferase): DA075_00890, DA075_06275, aceF (DA075_15645).
  Pyruvate <=> L-Cysteine. L-Cysteine + H2O <=> Hydrogen sulfide + Pyruvate + Ammonia (R00782, EC 4.4.1.13). Catalysed by cysteine-S-conjugate beta-lyase: metC, DA075_29405.
  L-Cystine <=> Thiocysteine. L-Cystine + H2O <=> Pyruvate + Ammonia + Thiocysteine (R02408, EC 4.4.1.13). Catalysed by cysteine-S-conjugate beta-lyase: metC, DA075_29405.
  L-Cysteate <=> 3-Sulfopyruvate. L-Cysteate + 2-Oxoglutarate <=> 3-Sulfopyruvate + L-Glutamate (R02433, EC 2.6.1.1). Catalysed by aspartate aminotransferase: DA075_23685.
  Pyruvate <=> D-Alanine. D-Alanine + 2-Oxoglutarate <=> Pyruvate + D-Glutamate (R01148, EC 2.6.1.21). Catalysed by D-alanine transaminase: DA075_13595.
  D-Alanine <=> D-Alanyl-D-alanine. ATP + 2 D-Alanine <=> ADP + Orthophosphate + D-Alanyl-D-alanine (R01150, EC 6.3.2.4). Catalysed by D-alanine-D-alanine ligase: DA075_16095.
  Pyruvate <=> D-Alanine. D-Amino acid + Pyruvate <=> 2-Oxo acid + D-Alanine (R01344, EC 2.6.1.21). Catalysed by D-alanine transaminase: DA075_13595.
  Pyruvate <=> Mercaptopyruvate. Mercaptopyruvate + Thioredoxin <=> Hydrogen sulfide + Pyruvate + Thioredoxin disulfide (R03105, EC 2.8.1.2). Catalysed by thiosulfate/3-mercaptopyruvate sulfurtransferase: DA075_06510.
  L-Cysteine <=> D-Cysteine (R00903, EC 5.1.1.10). Catalysed by amino-acid racemase: DA075_03430.
  Pyruvate <=> Acetate. Pyruvate + Ubiquinone + H2O <=> Acetate + Ubiquinol + CO2 (R03145, EC 1.2.5.1). Catalysed by pyruvate dehydrogenase (quinone): DA075_10980.
  3-Sulfinylpyruvate <=> 3-Sulfino-L-alanine. 3-Sulfino-L-alanine + 2-Oxoglutarate <=> 3-Sulfinylpyruvate + L-Glutamate (R02619, EC 2.6.1.1). Catalysed by aspartate aminotransferase: DA075_23685.
  L-Cysteine + [Enzyme]-cysteine <=> [Enzyme]-S-sulfanylcysteine. [Enzyme]-cysteine + L-Cysteine <=> [Enzyme]-S-sulfanylcysteine + L-Alanine (R07460, EC 2.8.1.7). Catalysed by cysteine desulfurase: DA075_21420.
  Taurine <=> Sulfoacetaldehyde. Taurine + Pyruvate <=> Sulfoacetaldehyde + L-Alanine (R05652, EC 2.6.1.77). Catalysed by taurine-pyruvate aminotransferase: DA075_14980.
  Mercaptopyruvate <=> L-Cysteine. L-Cysteine + 2-Oxoglutarate <=> Mercaptopyruvate + Glutamate (R00896, EC 2.6.1.1). Catalysed by aspartate aminotransferase: DA075_23685.
  Phosphoenolpyruvate <=> Pyruvate. Nucleoside triphosphate + Pyruvate <=> NDP + Phosphoenolpyruvate (R02320, EC 2.7.1.40). Catalysed by pyruvate kinase: pyk.
  Oxaloacetate <=> L-Aspartate. L-Aspartate + H2O + Oxygen <=> Oxaloacetate + Ammonia + Hydrogen peroxide (R00357, EC 1.4.3.16). Catalysed by L-aspartate oxidase: DA075_25020.
  Glyoxylate <=> Glycolate. Glycolate + NAD+ <=> Glyoxylate + NADH + H+ (R00717, EC 1.1.1.26, 1.1.1.29). Catalysed by glyoxylate reductase: DA075_21185; glycerate dehydrogenase: DA075_26525.
  2-Oxoglutarate <=> Succinyl-CoA. 2-Oxoglutarate + CoA + NAD+ <=> Succinyl-CoA + CO2 + NADH + H+ (R08549, EC 1.2.1.105). Catalysed by 2-oxoglutarate dehydrogenase E1 component: sucA; dihydrolipoyl dehydrogenase: lpdA, DA075_12030, DA075_26150; 2-oxoglutarate dehydrogenase E2 component (dihydrolipoamide succinyltransferase): DA075_12040.
  D-Glutamate <=> D-Glutamine. D-Glutamine + H2O <=> D-Glutamate + Ammonia (R01579, EC 3.5.1.2, 3.5.1.38). Catalysed by glutaminase: DA075_15585; glutamin-(asparagin-)ase: DA075_09085; phosphoribosylformylglycinamidine synthase subunit PurQ / glutaminase: DA075_25805.
  L-Glutamine <=> D-Glutamine (R00579, EC 5.1.1.10). Catalysed by amino-acid racemase: DA075_03430.
  (3S)-Citramalyl-CoA <=> (S)-2-Methylmalate. Succinyl-CoA + (S)-2-Methylmalate <=> Succinate + (3S)-Citramalyl-CoA (R03154, EC 2.8.3.22). Catalysed by itaconate CoA-transferase: DA075_02045.
  5'-Methylthioadenosine <=> 5'-S-Methyl-5'-thioinosine. 5'-Methylthioadenosine + H2O <=> 5'-S-Methyl-5'-thioinosine + Ammonia (R09660, EC 3.5.4.31). Catalysed by 5-methylthioadenosine/S-adenosylhomocysteine deaminase: DA075_02625, DA075_05715.
  Succinate semialdehyde <=> 2,4-Dihydroxyhept-2-enedioate. Succinate semialdehyde + Pyruvate <=> 2,4-Dihydroxyhept-2-enedioate (R01647, EC 4.1.2.52). Catalysed by 4-hydroxy-2-oxoheptanedioate aldolase: DA075_03835, DA075_20435.
  4-Hydroxybutanoic acid <=> Succinate semialdehyde. 4-Hydroxybutanoic acid + NAD+ <=> Succinate semialdehyde + NADH + H+ (R01644, EC 1.1.1.61). Catalysed by 4-hydroxybutyrate dehydrogenase: DA075_08275.
  2-Hydroxy-6-oxoocta-2,4,7-trienoate <=> 3-Vinylcatechol. 3-Vinylcatechol + Oxygen <=> 2-Hydroxy-6-oxoocta-2,4,7-trienoate (R05404, EC 1.13.11.2). Catalysed by catechol 2,3-dioxygenase: DA075_00600.
  2-Methylpropanoyl-CoA <=> 2-Methylprop-2-enoyl-CoA. 2-Methylpropanoyl-CoA + Acceptor <=> 2-Methylprop-2-enoyl-CoA + Reduced acceptor (R02661, EC 1.3.8.1, 1.3.8.7). Catalysed by butyryl-CoA dehydrogenase: DA075_08225; acyl-CoA dehydrogenase: DA075_11755, DA075_13200, DA075_16745, DA075_30635, DA075_32155.
  2-Methylprop-2-enoyl-CoA <=> (S)-3-Hydroxyisobutyryl-CoA. 2-Methylprop-2-enoyl-CoA + H2O <=> (S)-3-Hydroxyisobutyryl-CoA (R04224, EC 4.2.1.17). Catalysed by enoyl-CoA hydratase: DA075_27565; 3-hydroxyacyl-CoA dehydrogenase / enoyl-CoA hydratase / 3-hydroxybutyryl-CoA epimerase: DA075_10740.
  (S)-3-Hydroxyisobutyrate <=> (S)-Methylmalonate semialdehyde. (S)-3-Hydroxyisobutyrate + NAD+ <=> (S)-Methylmalonate semialdehyde + NADH + H+ (R05066, EC 1.1.1.31). Catalysed by 3-hydroxyisobutyrate dehydrogenase: DA075_01995, mmsB (DA075_31890).
  (S)-Methylmalonate semialdehyde <=> Propanoyl-CoA. (S)-Methylmalonate semialdehyde + CoA + NAD+ <=> Propanoyl-CoA + CO2 + NADH + H+ (R00935, EC 1.2.1.27). Catalysed by malonate-semialdehyde dehydrogenase (acetylating) / methylmalonate-semialdehyde dehydrogenase: mmsA.
  (S)-Methylmalonate semialdehyde <=> Methylmalonate. (S)-Methylmalonate semialdehyde + NAD+ + H2O <=> Methylmalonate + NADH + H+ (R03869, EC 1.2.1.3). Catalysed by aldehyde dehydrogenase (NAD+): DA075_01990, DA075_02040, DA075_29320.
  (S)-Methylmalonate semialdehyde <=> L-3-Aminoisobutanoate. L-Alanine + (S)-Methylmalonate semialdehyde <=> Pyruvate + L-3-Aminoisobutanoate (R04187, EC 2.6.1.18). Catalysed by beta-alanine--pyruvate transaminase: DA075_15745.
  2-Methylpropanoyl-CoA <=> [Dihydrolipoyllysine-residue (2-methylpropanoyl)transferase] S-(2-methylpropanoyl)dihydrolipoyllysine. 2-Methylpropanoyl-CoA + Enzyme N6-(dihydrolipoyl)lysine <=> CoA + [Dihydrolipoyllysine-residue (2-methylpropanoyl)transferase] S-(2-methylpropanoyl)dihydrolipoyllysine (R02662, EC 2.3.1.168). Catalysed by 2-oxoisovalerate dehydrogenase E2 component (dihydrolipoyl transacylase): DA075_04160.
  D-Phenylalanine <=> Phenylpyruvate. D-Phenylalanine + H2O + Quinone <=> Phenylpyruvate + Ammonia + Hydroquinone (R01374, EC 1.4.5.1). Catalysed by D-amino-acid dehydrogenase: DA075_12750, DA075_16300.
  Phenylpyruvate <=> 2-Hydroxyphenylacetate. Phenylpyruvate + Oxygen <=> 2-Hydroxyphenylacetate + CO2 (R01372, EC 1.13.11.27). Catalysed by 4-hydroxyphenylpyruvate dioxygenase: hppD.
  D-Phenylalanine <=> Phenylpyruvate. D-Phenylalanine + 2-Oxoglutarate <=> Phenylpyruvate + D-Glutamate (R01582, EC 2.6.1.21). Catalysed by D-alanine transaminase: DA075_13595.
  2-Phenylacetamide <=> Phenylacetic acid. 2-Phenylacetamide + H2O <=> Phenylacetic acid + Ammonia (R02540, EC 3.5.1.4). Catalysed by amidase: DA075_26290, DA075_29360, DA075_32445, DA075_32455.
  3-Fumarylpyruvate <=> Fumarate + Pyruvate. 3-Fumarylpyruvate + H2O <=> Fumarate + Pyruvate (R01085, EC 3.7.1.20). Catalysed by fumarylpyruvate hydrolase: DA075_32380.
  L-Phenylalanine <=> N-Acetyl-L-phenylalanine. Acetyl-CoA + L-Phenylalanine <=> CoA + N-Acetyl-L-phenylalanine (R00693, EC 2.3.1.53). Catalysed by L-phenylalanine/L-methionine N-acetyltransferase: DA075_31155.
  L-Phenylalanine <=> 2-Phenylacetamide. L-Phenylalanine + Oxygen <=> 2-Phenylacetamide + CO2 (R00698, EC 1.11.1.21). Catalysed by catalase-peroxidase: katG (DA075_02565).
  L-Phenylalanine <=> Phenethylamine. L-Phenylalanine <=> Phenethylamine + CO2 (R00699, EC 4.1.1.28). Catalysed by aromatic-L-amino-acid/L-tryptophan decarboxylase: DA075_01305.
  4-Hydroxyphenylacetate <=> 3,4-Dihydroxyphenylacetate. 4-Hydroxyphenylacetate + Oxygen + NADH + H+ <=> 3,4-Dihydroxyphenylacetate + NAD+ + H2O (R02698, EC 1.14.14.9). Catalysed by 4-hydroxyphenylacetate 3-monooxygenase: DA075_32995.
  Ferulate <=> Feruloyl-CoA. Ferulate + CoA + ATP <=> Feruloyl-CoA + Products of ATP breakdown (R05744, EC 6.2.1.34). Catalysed by trans-feruloyl-CoA synthase: DA075_12465.
  4-Coumaryl alcohol <=> p-Hydroxyphenyl lignin (R04007, EC 1.11.1.21). Catalysed by catalase-peroxidase: katG.
  Coniferyl alcohol <=> Guaiacyl lignin (R02596, EC 1.11.1.21). Catalysed by catalase-peroxidase: katG.
  Sinapyl alcohol <=> Syringyl lignin (R03919, EC 1.11.1.21). Catalysed by catalase-peroxidase: katG.
  Itaconate <=> Itaconyl-CoA. ATP + Itaconate + CoA <=> ADP + Orthophosphate + Itaconyl-CoA (R02404, EC 6.2.1.5). Catalysed by succinyl-CoA synthetase alpha subunit: DA075_12050; succinyl-CoA synthetase beta subunit: DA075_12055.
  Itaconate <=> Itaconyl-CoA. Succinyl-CoA + Itaconate <=> Succinate + Itaconyl-CoA (R02407, EC 2.8.3.-). Catalysed by itaconate CoA-transferase: DA075_02045.
  D-Fructose 6-phosphate <=> D-Fructose 1,6-bisphosphate. Diphosphate + D-Fructose 6-phosphate <=> Orthophosphate + D-Fructose 1,6-bisphosphate (R00764, EC 2.7.1.90). Catalysed by diphosphate-dependent phosphofructokinase: DA075_14305.
  GTP <=> GMP. GTP + H2O <=> GMP + Diphosphate (R00426, EC 3.6.1.9). Catalysed by nucleoside triphosphate diphosphatase: DA075_07010.
  GTP <=> Guanosine 3'-diphosphate 5'-triphosphate. ATP + GTP <=> AMP + Guanosine 3'-diphosphate 5'-triphosphate (R00429, EC 2.7.6.5). Catalysed by GTP diphosphokinase / guanosine-3',5'-bis(diphosphate) 3'-diphosphatase: DA075_15075.
  Guanosine 3'-diphosphate 5'-triphosphate <=> Guanosine 3',5'-bis(diphosphate). Guanosine 3'-diphosphate 5'-triphosphate + H2O <=> Guanosine 3',5'-bis(diphosphate) + Orthophosphate (R03409, EC 3.6.1.11, 3.6.1.40). Catalysed by exopolyphosphatase / guanosine-5'-triphosphate,3'-diphosphate pyrophosphatase: DA075_00060, ppx (DA075_29645).
  Guanosine 3',5'-bis(diphosphate) <=> GDP. Guanosine 3',5'-bis(diphosphate) + H2O <=> GDP + Diphosphate (R00336, EC 3.1.7.2). Catalysed by GTP diphosphokinase / guanosine-3',5'-bis(diphosphate) 3'-diphosphatase: DA075_15075.
  GDP <=> GTP. GTP + Pyruvate <=> GDP + Phosphoenolpyruvate (R00430, EC 2.7.1.40). Catalysed by pyruvate kinase: pyk.
  GTP <=> 3',5'-Cyclic GMP. GTP <=> 3',5'-Cyclic GMP + Diphosphate (R00434, EC 4.6.1.1). Catalysed by adenylate cyclase: DA075_04415, DA075_06370, DA075_07060, DA075_08615, DA075_12130, DA075_14650, DA075_16425, DA075_19620, DA075_21605, DA075_22105, DA075_28025, DA075_29965, DA075_31105.
  Guanine <=> GMP. GMP + Diphosphate <=> Guanine + 5-Phospho-alpha-D-ribose 1-diphosphate (R01229, EC 2.4.2.22, 2.4.2.8). Catalysed by hypoxanthine phosphoribosyltransferase: hpt (DA075_12980); xanthine phosphoribosyltransferase: DA075_22735.
  Xanthine <=> Xanthosine 5'-phosphate. Xanthosine 5'-phosphate + Diphosphate <=> Xanthine + 5-Phospho-alpha-D-ribose 1-diphosphate (R02142, EC 2.4.2.22, 2.4.2.8). Catalysed by hypoxanthine phosphoribosyltransferase: hpt; xanthine phosphoribosyltransferase: DA075_22735.
  Xanthosine 5'-phosphate <=> Xanthosine. Xanthosine 5'-phosphate + H2O <=> Xanthosine + Orthophosphate (R02719, EC 3.1.3.5). Catalysed by 5'/3'-nucleotidase: DA075_09470; 5'-nucleotidase / UDP-sugar diphosphatase: DA075_19835.
  Xanthosine <=> Xanthine. Xanthosine + Orthophosphate <=> Xanthine + alpha-D-Ribose 1-phosphate (R02297, EC 2.4.2.1). Catalysed by purine-nucleoside phosphorylase: DA075_19725.
  dGTP <=> dGMP. dGTP + H2O <=> dGMP + Diphosphate (R01855, EC 3.6.1.-). Catalysed by XTP/dITP diphosphohydrolase: rdgB (DA075_21140).
  dGTP <=> Deoxyguanosine. dGTP + H2O <=> Deoxyguanosine + Triphosphate (R01856, EC 3.1.5.1). Catalysed by dGTPase: DA075_23370.
  Deoxyguanosine <=> dGMP. dGMP + H2O <=> Deoxyguanosine + Orthophosphate (R01968, EC 3.1.3.5, 3.1.3.89). Catalysed by 5'/3'-nucleotidase: DA075_09470; 5'-nucleotidase: DA075_26845; 5'-nucleotidase / UDP-sugar diphosphatase: DA075_19835.
  Deoxyguanosine <=> Guanine. Deoxyguanosine + Orthophosphate <=> Guanine + 2-Deoxy-D-ribose 1-phosphate (R01969, EC 2.4.2.1). Catalysed by purine-nucleoside phosphorylase: DA075_19725.
  Dihydrofolate <=> Folate. Dihydrofolate + NAD+ <=> Folate + NADH + H+ (R02235, EC 1.5.1.3). Catalysed by dihydrofolate reductase: DA075_17765.
  Folate <=> Tetrahydrofolate. Tetrahydrofolate + 2 NAD+ <=> Folate + 2 NADH + 2 H+ (R00937, EC 1.5.1.3). Catalysed by dihydrofolate reductase: DA075_17765.
  Tetrahydrofolate <=> 10-Formyltetrahydrofolate. 10-Formyltetrahydrofolate + H2O <=> Formate + Tetrahydrofolate (R00944, EC 3.5.1.10). Catalysed by formyltetrahydrofolate deformylase: purU (DA075_19945).
  Folinic acid <=> 5,10-Methenyltetrahydrofolate. ATP + Folinic acid + H+ <=> ADP + Orthophosphate + 5,10-Methenyltetrahydrofolate (R02301, EC 6.3.3.2). Catalysed by 5-formyltetrahydrofolate cyclo-ligase: DA075_31805.
  Tetrahydrofolate <=> 10-Formyltetrahydrofolate. L-Methionyl-tRNA + 10-Formyltetrahydrofolate <=> Tetrahydrofolate + N-Formylmethionyl-tRNA (R03940, EC 2.1.2.9). Catalysed by methionyl-tRNA formyltransferase: DA075_06225, DA075_09670, DA075_28870.
  Tetrahydrofolate <=> 5,10-Methenyltetrahydrofolate. 5'-Phosphoribosylglycinamide + 5,10-Methenyltetrahydrofolate + H2O <=> 5'-Phosphoribosyl-N-formylglycinamide + Tetrahydrofolate (R04326, EC 2.1.2.2). Catalysed by phosphoribosylglycinamide formyltransferase 1: DA075_29675.
  Folate <=> Tetrahydrofolate. Tetrahydrofolate + 2 NADP+ <=> Folate + 2 NADPH + 2 H+ (R00940, EC 1.5.1.3). Catalysed by dihydrofolate reductase: DA075_17765.
  Dihydrofolate <=> Folate. Dihydrofolate + NADP+ <=> Folate + NADPH + H+ (R02236, EC 1.5.1.3). Catalysed by dihydrofolate reductase: DA075_17765.
  L-Methionine <=> Methanethiol. O-Acetyl-L-homoserine + Methanethiol <=> L-Methionine + Acetate (R00651, EC 2.5.1.49). Catalysed by O-acetylhomoserine (thiol)-lyase: DA075_26615, DA075_26630.
  Methanethiol <=> Hydrogen sulfide. Methanethiol + Oxygen + H2O <=> Hydrogen sulfide + Formaldehyde + Hydrogen peroxide (R01851, EC 1.8.3.4). Catalysed by methanethiol oxidase: DA075_14640.
  Thiosulfate <=> Sulfite. Thiosulfate + Cyanide ion <=> Sulfite + Thiocyanate (R01931, EC 2.8.1.1). Catalysed by thiosulfate/3-mercaptopyruvate sulfurtransferase: DA075_06510.
